One subsystem of Ectocarpus_Saccharina_orthofinder (natJimenez/eukaryo_methods), a genome-scale metabolic model of an organism or community that the file does not name: 4 reactions and 2 genes.

1. adenosine phosphorylase
   adenosine + phosphate <-> adenine + α-D-ribose-1-phosphate  (cytosol)
   Genes: CBJ30958.1

2. guanosine phosphorylase
   guanosine + phosphate <-> guanine + α-D-ribose-1-phosphate  (cytosol)
   Genes: CBJ30958.1

3. uridine phosphorylase
   phosphate + uridine <-> uracil + α-D-ribose-1-phosphate  (cytosol)
   Genes: CBJ30958.1

4. D-Ribulose 1,5-bisphosphate carboxy-lyase (dimerizing)
   D-ribulose-1,5-bisphosphate + CO2 + H2O -> 2 H+ + 2 3-phospho-D-glycerate  (cytosol)
   Genes: CBJ29688.1

Genes: CBJ30958.1, CBJ29688.1

Subsystem: nucleoside and nucleotide degradation (archaea)